One subsystem of EMBL GEMs Providencia alcalifaciens Dmel2, a genome-scale metabolic model of Providencia alcalifaciens Dmel2: 223 reactions and 28 genes (part 2 of 2).
The model file names no subsystems; reactions are grouped by the subsystem or pathway that their identifiers have in BiGG, VMH, KEGG or MetaCyc, so a group may be only a fragment of its pathway.

- 2-dodecanoyl-sn-glycerol 3-phosphate + H2O → Dodecanoate (n-C12:0) + Glycerol 3-phosphate + 2 H+ in the cytosol. Lysophospholipase L2 (2-acylglycerophosphotidate, n-C12:0) (EC 3.1.1.5), encoded by WP_006662377.1.
- 2-tetradecanoyl-sn-glycerol 3-phosphate + H2O → Glycerol 3-phosphate + 2 H+ + Tetradecanoate (n-C14:0) in the cytosol. Lysophospholipase L2 (2-acylglycerophosphotidate, n-C14:0) (EC 3.1.1.5), encoded by WP_006662377.1.
- 2-tetradec-7-enoyl-sn-glycerol 3-phosphate + H2O → Glycerol 3-phosphate + 2 H+ + Tetradecenoate (n-C14:1) in the cytosol. Lysophospholipase L2 (2-acylglycerophosphotidate, n-C14:1) (EC 3.1.1.5), encoded by WP_006662377.1.
- 2-hexadecanoyl-sn-glycerol 3-phosphate + H2O → Glycerol 3-phosphate + 2 H+ + Hexadecanoate (n-C16:0) in the cytosol. Lysophospholipase L2 (2-acylglycerophosphotidate, n-C16:0) (EC 3.1.1.5), encoded by WP_006662377.1.
- 2-hexadec-9-enoyl-sn-glycerol 3-phosphate + H2O → Glycerol 3-phosphate + 2 H+ + Hexadecenoate (n-C16:1) in the cytosol. Lysophospholipase L2 (2-acylglycerophosphotidate, n-C16:1), encoded by WP_006662377.1.
- 2-octadecanoyl-sn-glycerol 3-phosphate + H2O → Glycerol 3-phosphate + 2 H+ + Octadecanoate (n-C18:0) in the cytosol. Lysophospholipase L2 (2-acylglycerophosphotidate, n-C18:0) (EC 3.1.1.5), encoded by WP_006662377.1.
- 2-octadec-11-enoyl-sn-glycerol 3-phosphate + H2O → Glycerol 3-phosphate + 2 H+ + Octadecenoate (n-C18:1) in the cytosol. Lysophospholipase L2 (2-acylglycerophosphotidate, n-C18:1), encoded by WP_006662377.1.
- 2-Acyl-sn-glycero-3-phosphoethanolamine (n-C12:0) + H2O → Dodecanoate (n-C12:0) + Sn-Glycero-3-phosphoethanolamine + H+ in the cytosol. Lysophospholipase L2 (2-acylglycerophosphoethanolamine, n-C12:0), encoded by WP_006662377.1.
- Sn-Glycero-3-phosphoethanolamine + H2O → Ethanolamine + Glycerol 3-phosphate + H+ in the cytosol. Glycerophosphodiester phosphodiesterase (Glycerophosphoethanolamine) (EC 3.1.4.46), encoded by ugpQ [WP_006658521_1] or WP_006661947.1 or WP_006662629.1 or WP_006662869.1.
- 2-Acyl-sn-glycero-3-phosphoethanolamine (n-C14:0) + H2O → Sn-Glycero-3-phosphoethanolamine + H+ + Tetradecanoate (n-C14:0) in the cytosol. Lysophospholipase L2 (2-acylglycerophosphoethanolamine, n-C14:0), encoded by WP_006662377.1.
- 2-Acyl-sn-glycero-3-phosphoethanolamine (n-C14:1) + H2O → Sn-Glycero-3-phosphoethanolamine + H+ + Tetradecenoate (n-C14:1) in the cytosol. Lysophospholipase L2 (2-acylglycerophosphoethanolamine, n-C14:1), encoded by WP_006662377.1.
- 2-Acyl-sn-glycero-3-phosphoethanolamine (n-C16:0) + H2O → Sn-Glycero-3-phosphoethanolamine + H+ + Hexadecanoate (n-C16:0) in the cytosol. Lysophospholipase L2 (2-acylglycerophosphoethanolamine, n-C16:0) (EC 3.1.1.5), encoded by WP_006662377.1.
- 2-Acyl-sn-glycero-3-phosphoethanolamine (n-C16:1) + H2O → Sn-Glycero-3-phosphoethanolamine + H+ + Hexadecenoate (n-C16:1) in the cytosol. Lysophospholipase L2 (2-acylglycerophosphoethanolamine, n-C16:1), encoded by WP_006662377.1.
- 2-Acyl-sn-glycero-3-phosphoethanolamine (n-C18:0) + H2O → Sn-Glycero-3-phosphoethanolamine + H+ + Octadecanoate (n-C18:0) in the cytosol. Lysophospholipase L2 (2-acylglycerophosphoethanolamine, n-C18:0) (EC 3.1.1.5), encoded by WP_006662377.1.
- 2-Acyl-sn-glycero-3-phosphoethanolamine (n-C18:1) + H2O → Sn-Glycero-3-phosphoethanolamine + H+ + Octadecenoate (n-C18:1) in the cytosol. Lysophospholipase L2 (2-acylglycerophosphoethanolamine, n-C18:1), encoded by WP_006662377.1.
- 2-Acyl-sn-glycero-3-phosphoglycerol (n-C12:0) + H2O → Dodecanoate (n-C12:0) + Glycerophosphoglycerol + H+ in the cytosol. Lysophospholipase L2 (2-acylglycerophosphoglycerol, n-C12:0), encoded by WP_006662377.1.
- Glycerophosphoglycerol + H2O → Glycerol + Glycerol 3-phosphate + H+ in the cytosol. Glycerophosphodiester phosphodiesterase (Glycerophosphoglycerol) (EC 3.1.4.46), encoded by ugpQ [WP_006658521_1] or WP_006661947.1 or WP_006662629.1 or WP_006662869.1.
- 2-Acyl-sn-glycero-3-phosphoglycerol (n-C14:0) + H2O → Glycerophosphoglycerol + H+ + Tetradecanoate (n-C14:0) in the cytosol. Lysophospholipase L2 (2-acylglycerophosphoglycerol, n-C14:0), encoded by WP_006662377.1.
- 2-Acyl-sn-glycero-3-phosphoglycerol (n-C14:1) + H2O → Glycerophosphoglycerol + H+ + Tetradecenoate (n-C14:1) in the cytosol. Lysophospholipase L2 (2-acylglycerophosphoglycerol, n-C14:1), encoded by WP_006662377.1.
- 2-Acyl-sn-glycero-3-phosphoglycerol (n-C16:0) + H2O → Glycerophosphoglycerol + H+ + Hexadecanoate (n-C16:0) in the cytosol. Lysophospholipase L2 (2-acylglycerophosphoglycerol, n-C16:0), encoded by WP_006662377.1.
- 2-Acyl-sn-glycero-3-phosphoglycerol (n-C16:1) + H2O → Glycerophosphoglycerol + H+ + Hexadecenoate (n-C16:1) in the cytosol. Lysophospholipase L2 (2-acylglycerophosphoglycerol, n-C16:1), encoded by WP_006662377.1.
- 2-Acyl-sn-glycero-3-phosphoglycerol (n-C18:0) + H2O → Glycerophosphoglycerol + H+ + Octadecanoate (n-C18:0) in the cytosol. Lysophospholipase L2 (2-acylglycerophosphoglycerol, n-C18:0), encoded by WP_006662377.1.
- 2-Acyl-sn-glycero-3-phosphoglycerol (n-C18:1) + H2O → Glycerophosphoglycerol + H+ + Octadecenoate (n-C18:1) in the cytosol. Lysophospholipase L2 (2-acylglycerophosphoglycerol, n-C18:1), encoded by WP_006662377.1.
- H2O + Phosphatidylglycerophosphate (didodecanoyl, n-C12:0) → Phosphatidylglycerol (didodecanoyl, n-C12:0) + Phosphate in the periplasm. Phosphatidylglycerol phosphate phosphatase (periplasm, n-C14:0) (EC 3.1.3.27), encoded by CO695_RS14355 [WP_006659764_1] or WP_006662789.1.
- 2 Phosphatidylglycerol (didodecanoyl, n-C12:0) ⇌ Cardiolipin (tetradodecanoyl, n-C12:0) + Glycerol in the periplasm. Cardiolipin synthase (periplasmic, n-C12:0), encoded by cls [WP_006658730_1] or WP_036972859.1.
- Cardiolipin (tetradodecanoyl, n-C12:0) + H2O → H+ + 1,2-didodecanoyl-sn-glycerol 3-phosphate + Phosphatidylglycerol (didodecanoyl, n-C12:0) in the periplasm. Cardiolipin hydrolase (periplasm, n-C12:0), no gene assigned.
- H2O + 1,2-didodecanoyl-sn-glycerol 3-phosphate → 2-dodecanoyl-sn-glycerol 3-phosphate + Dodecanoate (n-C12:0) in the periplasm. Phospholipase A1 (phosphatidate, n-C12:0) (periplasm) (EC 3.1.1.32), encoded by WP_006662375.1.
- H2O + 1,2-didodecanoyl-sn-glycerol 3-phosphate → 1-dodecanoyl-sn-glycerol 3-phosphate + Dodecanoate (n-C12:0) + H+ in the periplasm. Phospholipase A2 (phosphatidate, n-C12:0) (periplasm) (EC 3.1.1.4), encoded by WP_006662375.1.
- 1-dodecanoyl-sn-glycerol 3-phosphate + H2O → Dodecanoate (n-C12:0) + Glycerol 3-phosphate + H+ in the periplasm. Lysophospholipase L1 (2-acylglycerophosphotidate, n-C12:0) (periplasm) (EC 3.1.1.5), encoded by tesA [WP_036968103_1].
- H2O + Phosphatidylglycerol (didodecanoyl, n-C12:0) → 2-Acyl-sn-glycero-3-phosphoglycerol (n-C12:0) + Dodecanoate (n-C12:0) + H+ in the periplasm. Phospholipase A1 (phosphatidylglycerol, n-C12:0) (periplasm), encoded by WP_006662375.1.
- H2O + Phosphatidylglycerol (didodecanoyl, n-C12:0) → 1-Acyl-sn-glycero-3-phosphoglycerol (n-C12:0) + Dodecanoate (n-C12:0) + H+ in the periplasm. Phospholipase A2 (phosphatidylglycerol, n-C12:0) (periplasm), encoded by WP_006662375.1.
- 1-Acyl-sn-glycero-3-phosphoglycerol (n-C12:0) + H2O → Dodecanoate (n-C12:0) + Glycerophosphoglycerol + H+ in the periplasm. Lysophospholipase L1 (2-acylglycerophosphoglycerol, n-C12:0) (periplasm), encoded by tesA [WP_036968103_1].
- Glycerophosphoglycerol + H2O → Glycerol + Glycerol 3-phosphate + H+ in the periplasm. Glycerophosphodiester phosphodiesterase (Glycerophosphoglycerol) (EC 3.1.4.46), encoded by WP_006662869.1.
- 2 Phosphatidylglycerol (ditetradecanoyl, n-C14:0) ⇌ Cardiolipin (tetratetradecanoyl, n-C14:0) + Glycerol in the periplasm. Cardiolipin synthase (periplasmic, n-C14:0), encoded by cls [WP_006658730_1] or WP_036972859.1.
- Cardiolipin (tetratetradecanoyl, n-C14:0) + H2O → H+ + 1,2-ditetradecanoyl-sn-glycerol 3-phosphate + Phosphatidylglycerol (ditetradecanoyl, n-C14:0) in the periplasm. Cardiolipin hydrolase (periplasm, n-C14:0), no gene assigned.
- H2O + 1,2-ditetradecanoyl-sn-glycerol 3-phosphate → 2-tetradecanoyl-sn-glycerol 3-phosphate + Tetradecanoate (n-C14:0) in the periplasm. Phospholipase A1 (phosphatidate, n-C14:0) (periplasm) (EC 3.1.1.32), encoded by WP_006662375.1.
- H2O + 1,2-ditetradecanoyl-sn-glycerol 3-phosphate → 1-tetradecanoyl-sn-glycerol 3-phosphate + H+ + Tetradecanoate (n-C14:0) in the periplasm. Phospholipase A2 (phosphatidate, n-C14:0) (periplasm) (EC 3.1.1.4), encoded by WP_006662375.1.
- 1-tetradecanoyl-sn-glycerol 3-phosphate + H2O → Glycerol 3-phosphate + H+ + Tetradecanoate (n-C14:0) in the periplasm. Lysophospholipase L1 (2-acylglycerophosphotidate, n-C14:0) (periplasm) (EC 3.1.1.5), encoded by tesA [WP_036968103_1].
- H2O + Phosphatidylglycerol (ditetradecanoyl, n-C14:0) → 2-Acyl-sn-glycero-3-phosphoglycerol (n-C14:0) + H+ + Tetradecanoate (n-C14:0) in the periplasm. Phospholipase A1 (phosphatidylglycerol, n-C14:0) (periplasm), encoded by WP_006662375.1.
- H2O + Phosphatidylglycerol (ditetradecanoyl, n-C14:0) → 1-Acyl-sn-glycero-3-phosphoglycerol (n-C14:0) + H+ + Tetradecanoate (n-C14:0) in the periplasm. Phospholipase A2 (phosphatidylglycerol, n-C14:0) (periplasm), encoded by WP_006662375.1.
- 1-Acyl-sn-glycero-3-phosphoglycerol (n-C14:0) + H2O → Glycerophosphoglycerol + H+ + Tetradecanoate (n-C14:0) in the periplasm. Lysophospholipase L1 (2-acylglycerophosphoglycerol, n-C14:0) (periplasm), encoded by tesA [WP_036968103_1].
- 2 Phosphatidylglycerol (ditetradec-7-enoyl, n-C14:1) ⇌ Cardiolipin (tetratetradec-7-enoyl, n-C14:1) + Glycerol in the periplasm. Cardiolipin synthase (periplasmic, n-C14:1), encoded by cls [WP_006658730_1] or WP_036972859.1.
- Cardiolipin (tetratetradec-7-enoyl, n-C14:1) + H2O → H+ + 1,2-ditetradec-7-enoyl-sn-glycerol 3-phosphate + Phosphatidylglycerol (ditetradec-7-enoyl, n-C14:1) in the periplasm. Cardiolipin hydrolase (periplasm, n-C14:1), no gene assigned.
- H2O + 1,2-ditetradec-7-enoyl-sn-glycerol 3-phosphate → 2-tetradec-7-enoyl-sn-glycerol 3-phosphate + Tetradecenoate (n-C14:1) in the periplasm. Phospholipase A1 (phosphatidate, n-C14:1) (periplasm) (EC 3.1.1.32), encoded by WP_006662375.1.
- H2O + 1,2-ditetradec-7-enoyl-sn-glycerol 3-phosphate → 1-tetradec-7-enoyl-sn-glycerol 3-phosphate + H+ + Tetradecenoate (n-C14:1) in the periplasm. Phospholipase A2 (phosphatidate, n-C14:1) (periplasm) (EC 3.1.1.4), encoded by WP_006662375.1.
- 1-tetradec-7-enoyl-sn-glycerol 3-phosphate + H2O → Glycerol 3-phosphate + H+ + Tetradecenoate (n-C14:1) in the periplasm. Lysophospholipase L1 (2-acylglycerophosphotidate, n-C14:1) (periplasm) (EC 3.1.1.5), encoded by tesA [WP_036968103_1].
- H2O + Phosphatidylglycerol (ditetradec-7-enoyl, n-C14:1) → 2-Acyl-sn-glycero-3-phosphoglycerol (n-C14:1) + H+ + Tetradecenoate (n-C14:1) in the periplasm. Phospholipase A1 (phosphatidylglycerol, n-C14:1) (periplasm), encoded by WP_006662375.1.
- H2O + Phosphatidylglycerol (ditetradec-7-enoyl, n-C14:1) → 1-Acyl-sn-glycero-3-phosphoglycerol (n-C14:1) + H+ + Tetradecenoate (n-C14:1) in the periplasm. Phospholipase A2 (phosphatidylglycerol, n-C14:1) (periplasm), encoded by WP_006662375.1.
- 1-Acyl-sn-glycero-3-phosphoglycerol (n-C14:1) + H2O → Glycerophosphoglycerol + H+ + Tetradecenoate (n-C14:1) in the periplasm. Lysophospholipase L1 (2-acylglycerophosphoglycerol, n-C14:1) (periplasm), encoded by tesA [WP_036968103_1].
- 2 Phosphatidylglycerol (dihexadecanoyl, n-C16:0) ⇌ Cardiolipin (tetrahexadecanoyl, n-C16:0) + Glycerol in the periplasm. Cardiolipin synthase (periplasmic, n-C16:0), encoded by cls [WP_006658730_1] or WP_036972859.1.
- Cardiolipin (tetrahexadecanoyl, n-C16:0) + H2O → H+ + 1,2-dihexadecanoyl-sn-glycerol 3-phosphate + Phosphatidylglycerol (dihexadecanoyl, n-C16:0) in the periplasm. Cardiolipin hydrolase (periplasm, n-C16:0), no gene assigned.
- H2O + 1,2-dihexadecanoyl-sn-glycerol 3-phosphate → 2-hexadecanoyl-sn-glycerol 3-phosphate + Hexadecanoate (n-C16:0) in the periplasm. Phospholipase A1 (phosphatidate, n-C16:0) (periplasm) (EC 3.1.1.32), encoded by WP_006662375.1.
- H2O + 1,2-dihexadecanoyl-sn-glycerol 3-phosphate → 1-hexadecanoyl-sn-glycerol 3-phosphate + H+ + Hexadecanoate (n-C16:0) in the periplasm. Phospholipase A2 (phosphatidate, n-C16:0) (periplasm) (EC 3.1.1.4), encoded by WP_006662375.1.
- 1-hexadecanoyl-sn-glycerol 3-phosphate + H2O → Glycerol 3-phosphate + H+ + Hexadecanoate (n-C16:0) in the periplasm. Lysophospholipase L1 (2-acylglycerophosphotidate, n-C16:0) (periplasm) (EC 3.1.1.5), encoded by tesA [WP_036968103_1].
- H2O + Phosphatidylglycerol (dihexadecanoyl, n-C16:0) → 2-Acyl-sn-glycero-3-phosphoglycerol (n-C16:0) + H+ + Hexadecanoate (n-C16:0) in the periplasm. Phospholipase A1 (phosphatidylglycerol, n-C16:0) (periplasm), encoded by WP_006662375.1.
- H2O + Phosphatidylglycerol (dihexadecanoyl, n-C16:0) → 1-Acyl-sn-glycero-3-phosphoglycerol (n-C16:0) + H+ + Hexadecanoate (n-C16:0) in the periplasm. Phospholipase A2 (phosphatidylglycerol, n-C16:0) (periplasm), encoded by WP_006662375.1.
- 1-Acyl-sn-glycero-3-phosphoglycerol (n-C16:0) + H2O → Glycerophosphoglycerol + H+ + Hexadecanoate (n-C16:0) in the periplasm. Lysophospholipase L1 (2-acylglycerophosphoglycerol, n-C16:0) (periplasm), encoded by tesA [WP_036968103_1].
- 2 Phosphatidylglycerol (dihexadec-9-enoyl, n-C16:1) ⇌ Cardiolipin (tetrahexadec-9-enoyl, n-C16:1) + Glycerol in the periplasm. Cardiolipin synthase (periplasmic, n-C16:1), encoded by cls [WP_006658730_1] or WP_036972859.1.
- Cardiolipin (tetrahexadec-9-enoyl, n-C16:1) + H2O → H+ + 1,2-dihexadec-9-enoyl-sn-glycerol 3-phosphate + Phosphatidylglycerol (dihexadec-9-enoyl, n-C16:1) in the periplasm. Cardiolipin hydrolase (periplasm, n-C16:1), no gene assigned.
- H2O + 1,2-dihexadec-9-enoyl-sn-glycerol 3-phosphate → 2-hexadec-9-enoyl-sn-glycerol 3-phosphate + Hexadecenoate (n-C16:1) in the periplasm. Phospholipase A1 (phosphatidate, n-C16:1) (periplasm), encoded by WP_006662375.1.
- H2O + 1,2-dihexadec-9-enoyl-sn-glycerol 3-phosphate → 1-hexadec-9-enoyl-sn-glycerol 3-phosphate + H+ + Hexadecenoate (n-C16:1) in the periplasm. Phospholipase A2 (phosphatidate, n-C16:1) (periplasm), encoded by WP_006662375.1.
- 1-hexadec-9-enoyl-sn-glycerol 3-phosphate + H2O → Glycerol 3-phosphate + H+ + Hexadecenoate (n-C16:1) in the periplasm. Lysophospholipase L1 (2-acylglycerophosphotidate, n-C16:1) (periplasm), encoded by tesA [WP_036968103_1].
- H2O + Phosphatidylglycerol (dihexadec-9-enoyl, n-C16:1) → 2-Acyl-sn-glycero-3-phosphoglycerol (n-C16:1) + H+ + Hexadecenoate (n-C16:1) in the periplasm. Phospholipase A1 (phosphatidylglycerol, n-C16:1) (periplasm), encoded by WP_006662375.1.
- H2O + Phosphatidylglycerol (dihexadec-9-enoyl, n-C16:1) → 1-Acyl-sn-glycero-3-phosphoglycerol (n-C16:1) + H+ + Hexadecenoate (n-C16:1) in the periplasm. Phospholipase A2 (phosphatidylglycerol, n-C16:1) (periplasm), encoded by WP_006662375.1.
- 1-Acyl-sn-glycero-3-phosphoglycerol (n-C16:1) + H2O → Glycerophosphoglycerol + H+ + Hexadecenoate (n-C16:1) in the periplasm. Lysophospholipase L1 (2-acylglycerophosphoglycerol, n-C16:1) (periplasm), encoded by tesA [WP_036968103_1].
- 2 Phosphatidylglycerol (dioctadecanoyl, n-C18:0) ⇌ Cardiolipin (tetraoctadecanoyl, n-C18:0) + Glycerol in the periplasm. Cardiolipin synthase (periplasmic, n-C18:0), encoded by cls [WP_006658730_1] or WP_036972859.1.
- Cardiolipin (tetraoctadecanoyl, n-C18:0) + H2O → H+ + 1,2-dioctadecanoyl-sn-glycerol 3-phosphate + Phosphatidylglycerol (dioctadecanoyl, n-C18:0) in the periplasm. Cardiolipin hydrolase (periplasm, n-C18:0), no gene assigned.
- H2O + 1,2-dioctadecanoyl-sn-glycerol 3-phosphate → 2-octadecanoyl-sn-glycerol 3-phosphate + Octadecanoate (n-C18:0) in the periplasm. Phospholipase A1 (phosphatidate, n-C18:0) (periplasm) (EC 3.1.1.32), encoded by WP_006662375.1.
- H2O + 1,2-dioctadecanoyl-sn-glycerol 3-phosphate → 1-octadecanoyl-sn-glycerol 3-phosphate + H+ + Octadecanoate (n-C18:0) in the periplasm. Phospholipase A2 (phosphatidate, n-C18:0) (periplasm) (EC 3.1.1.4), encoded by WP_006662375.1.
- 1-octadecanoyl-sn-glycerol 3-phosphate + H2O → Glycerol 3-phosphate + H+ + Octadecanoate (n-C18:0) in the periplasm. Lysophospholipase L1 (2-acylglycerophosphotidate, n-C18:0) (periplasm) (EC 3.1.1.5), encoded by tesA [WP_036968103_1].
- H2O + Phosphatidylglycerol (dioctadecanoyl, n-C18:0) → 2-Acyl-sn-glycero-3-phosphoglycerol (n-C18:0) + H+ + Octadecanoate (n-C18:0) in the periplasm. Phospholipase A1 (phosphatidylglycerol, n-C18:0) (periplasm), encoded by WP_006662375.1.
- H2O + Phosphatidylglycerol (dioctadecanoyl, n-C18:0) → 1-Acyl-sn-glycero-3-phosphoglycerol (n-C18:0) + H+ + Octadecanoate (n-C18:0) in the periplasm. Phospholipase A2 (phosphatidylglycerol, n-C18:0) (periplasm), encoded by WP_006662375.1.
- 1-Acyl-sn-glycero-3-phosphoglycerol (n-C18:0) + H2O → Glycerophosphoglycerol + H+ + Octadecanoate (n-C18:0) in the periplasm. Lysophospholipase L1 (2-acylglycerophosphoglycerol, n-C18:0) (periplasm), encoded by tesA [WP_036968103_1].
- 2 Phosphatidylglycerol (dioctadec-11-enoyl, n-C18:1) ⇌ Cardiolipin (tetraoctadec-11-enoyl, n-C18:1) + Glycerol in the periplasm. Cardiolipin synthase (periplasmic, n-C18:1), encoded by cls [WP_006658730_1] or WP_036972859.1.
- Cardiolipin (tetraoctadec-11-enoyl, n-C18:1) + H2O → H+ + 1,2-dioctadec-11-enoyl-sn-glycerol 3-phosphate + Phosphatidylglycerol (dioctadec-11-enoyl, n-C18:1) in the periplasm. Cardiolipin hydrolase (periplasm, n-C18:1), no gene assigned.
- H2O + 1,2-dioctadec-11-enoyl-sn-glycerol 3-phosphate → 1,2-Diacyl-sn-glycerol (dioctadec-11-enoyl, n-C18:1) + Phosphate in the periplasm. Phosphatidate phosphatase (periplasmic, n-C18:1), encoded by CO695_RS14355 [WP_006659764_1].
- H2O + 1,2-dioctadec-11-enoyl-sn-glycerol 3-phosphate → 2-octadec-11-enoyl-sn-glycerol 3-phosphate + Octadecenoate (n-C18:1) in the periplasm. Phospholipase A1 (phosphatidate, n-C18:1) (periplasm), encoded by WP_006662375.1.
- H2O + 1,2-dioctadec-11-enoyl-sn-glycerol 3-phosphate → 1-octadec-11-enoyl-sn-glycerol 3-phosphate + H+ + Octadecenoate (n-C18:1) in the periplasm. Phospholipase A2 (phosphatidate, n-C18:1) (periplasm), encoded by WP_006662375.1.
- 1-octadec-11-enoyl-sn-glycerol 3-phosphate + H2O → Glycerol 3-phosphate + H+ + Octadecenoate (n-C18:1) in the periplasm. Lysophospholipase L1 (2-acylglycerophosphotidate, n-C18:1) (periplasm), encoded by tesA [WP_036968103_1].
- H2O + Phosphatidylglycerol (dioctadec-11-enoyl, n-C18:1) → 2-Acyl-sn-glycero-3-phosphoglycerol (n-C18:1) + H+ + Octadecenoate (n-C18:1) in the periplasm. Phospholipase A1 (phosphatidylglycerol, n-C18:1) (periplasm), encoded by WP_006662375.1.
- H2O + Phosphatidylglycerol (dioctadec-11-enoyl, n-C18:1) → 1-Acyl-sn-glycero-3-phosphoglycerol (n-C18:1) + H+ + Octadecenoate (n-C18:1) in the periplasm. Phospholipase A2 (phosphatidylglycerol, n-C18:1) (periplasm), encoded by WP_006662375.1.
- 1-Acyl-sn-glycero-3-phosphoglycerol (n-C18:1) + H2O → Glycerophosphoglycerol + H+ + Octadecenoate (n-C18:1) in the periplasm. Lysophospholipase L1 (2-acylglycerophosphoglycerol, n-C18:1) (periplasm), encoded by tesA [WP_036968103_1].
- H2O + Phosphatidylglycerophosphate (ditetradecanoyl, n-C14:0) → Phosphatidylglycerol (ditetradecanoyl, n-C14:0) + Phosphate in the periplasm. Phosphatidylglycerol phosphate phosphatase (periplasm, n-C14:0), encoded by CO695_RS14355 [WP_006659764_1] or WP_006662789.1.
- H2O + Phosphatidylglycerophosphate (ditetradec-7-enoyl, n-C14:1) → Phosphatidylglycerol (ditetradec-7-enoyl, n-C14:1) + Phosphate in the periplasm. Phosphatidylglycerol phosphate phosphatase (periplasm, n-C14:1), encoded by CO695_RS14355 [WP_006659764_1] or WP_006662789.1.
- H2O + Phosphatidylglycerophosphate (dihexadecanoyl, n-C16:0) → Phosphatidylglycerol (dihexadecanoyl, n-C16:0) + Phosphate in the periplasm. Phosphatidylglycerol phosphate phosphatase (periplasm, n-C16:0) (EC 3.1.3.27), encoded by CO695_RS14355 [WP_006659764_1] or WP_006662789.1.
- H2O + Phosphatidylglycerophosphate (dihexadec-9-enoyl, n-C16:1) → Phosphatidylglycerol (dihexadec-9-enoyl, n-C16:1) + Phosphate in the periplasm. Phosphatidylglycerol phosphate phosphatase (periplasm, n-C16:1) (EC 3.1.3.27), encoded by CO695_RS14355 [WP_006659764_1] or WP_006662789.1.
- H2O + Phosphatidylglycerophosphate (dioctadecanoyl, n-C18:0) → Phosphatidylglycerol (dioctadecanoyl, n-C18:0) + Phosphate in the periplasm. Phosphatidylglycerol phosphate phosphatase (periplasm, n-C18:0) (EC 3.1.3.27), encoded by CO695_RS14355 [WP_006659764_1] or WP_006662789.1.
- H2O + Phosphatidylglycerophosphate (dioctadec-11-enoyl, n-C18:1) → Phosphatidylglycerol (dioctadec-11-enoyl, n-C18:1) + Phosphate in the periplasm. Phosphatidylglycerol phosphate phosphatase (periplasm, n-C18:1) (EC 3.1.3.27), encoded by CO695_RS14355 [WP_006659764_1] or WP_006662789.1.
- H2O + Phosphatidylethanolamine (didodecanoyl, n-C12:0) → 2-Acyl-sn-glycero-3-phosphoethanolamine (n-C12:0) + Dodecanoate (n-C12:0) + H+ in the periplasm. Phospholipase A1 (phosphatidylethanolamine, n-C12:0) (periplasm), encoded by WP_006662375.1.
- H2O + Phosphatidylethanolamine (ditetradecanoyl, n-C14:0) → 2-Acyl-sn-glycero-3-phosphoethanolamine (n-C14:0) + H+ + Tetradecanoate (n-C14:0) in the periplasm. Phospholipase A1 (phosphatidylethanolamine, n-C14:0) (periplasm), encoded by WP_006662375.1.
- H2O + Phosphatidylethanolamine (ditetradec-7-enoyl, n-C14:1) → 2-Acyl-sn-glycero-3-phosphoethanolamine (n-C14:1) + H+ + Tetradecenoate (n-C14:1) in the periplasm. Phospholipase A1 (phosphatidylethanolamine, n-C14:1) (periplasm), encoded by WP_006662375.1.
- H2O + Phosphatidylethanolamine (dihexadecanoyl, n-C16:0) → 2-Acyl-sn-glycero-3-phosphoethanolamine (n-C16:0) + H+ + Hexadecanoate (n-C16:0) in the periplasm. Phospholipase A1 (phosphatidylethanolamine, n-C16:0) (periplasm) (EC 3.1.1.32), encoded by WP_006662375.1.
- H2O + Phosphatidylethanolamine (dihexadec-9enoyl, n-C16:1) → 2-Acyl-sn-glycero-3-phosphoethanolamine (n-C16:1) + H+ + Hexadecenoate (n-C16:1) in the periplasm. Phospholipase A1 (phosphatidylethanolamine, n-C16:1) (periplasm), encoded by WP_006662375.1.
- H2O + Phosphatidylethanolamine (dioctadecanoyl, n-C18:0) → 2-Acyl-sn-glycero-3-phosphoethanolamine (n-C18:0) + H+ + Octadecanoate (n-C18:0) in the periplasm. Phospholipase A1 (phosphatidylethanolamine, n-C18:0) (periplasm) (EC 3.1.1.32), encoded by WP_006662375.1.
- H2O + Phosphatidylethanolamine (dioctadec-11-enoyl, n-C18:1) → 2-Acyl-sn-glycero-3-phosphoethanolamine (n-C18:1) + H+ + Octadecenoate (n-C18:1) in the periplasm. Phospholipase A1 (phosphatidylethanolamine, n-C18:1) (periplasm), encoded by WP_006662375.1.
- H2O + Phosphatidylethanolamine (didodecanoyl, n-C12:0) → 1-Acyl-sn-glycero-3-phosphoethanolamine (n-C12:0) + Dodecanoate (n-C12:0) + H+ in the periplasm. Phospholipase A2 (phosphatidylethanolamine, n-C12:0) (periplasm), encoded by WP_006662375.1.
- 1-Acyl-sn-glycero-3-phosphoethanolamine (n-C12:0) + H2O → Dodecanoate (n-C12:0) + Sn-Glycero-3-phosphoethanolamine + H+ in the periplasm. Lysophospholipase L1 (2-acylglycerophosphoethanolamine, n-C12:0) (periplasm), encoded by tesA [WP_036968103_1].
- Sn-Glycero-3-phosphoethanolamine + H2O → Ethanolamine + Glycerol 3-phosphate + H+ in the periplasm. Glycerophosphodiester phosphodiesterase (Glycerophosphoethanolamine) (EC 3.1.4.46), encoded by WP_006662869.1.
- H2O + Phosphatidylethanolamine (ditetradecanoyl, n-C14:0) → 1-Acyl-sn-glycero-3-phosphoethanolamine (n-C14:0) + H+ + Tetradecanoate (n-C14:0) in the periplasm. Phospholipase A2 (phosphatidylethanolamine, n-C14:0) (periplasm), encoded by WP_006662375.1.
- 1-Acyl-sn-glycero-3-phosphoethanolamine (n-C14:0) + H2O → Sn-Glycero-3-phosphoethanolamine + H+ + Tetradecanoate (n-C14:0) in the periplasm. Lysophospholipase L1 (2-acylglycerophosphoethanolamine, n-C14:0) (periplasm), encoded by tesA [WP_036968103_1].
- H2O + Phosphatidylethanolamine (ditetradec-7-enoyl, n-C14:1) → 1-Acyl-sn-glycero-3-phosphoethanolamine (n-C14:1) + H+ + Tetradecenoate (n-C14:1) in the periplasm. Phospholipase A2 (phosphatidylethanolamine, n-C14:1) (periplasm), encoded by WP_006662375.1.
- 1-Acyl-sn-glycero-3-phosphoethanolamine (n-C14:1) + H2O → Sn-Glycero-3-phosphoethanolamine + H+ + Tetradecenoate (n-C14:1) in the periplasm. Lysophospholipase L1 (2-acylglycerophosphoethanolamine, n-C14:1) (periplasm), encoded by tesA [WP_036968103_1].
- H2O + Phosphatidylethanolamine (dihexadecanoyl, n-C16:0) → 1-Acyl-sn-glycero-3-phosphoethanolamine (n-C16:0) + H+ + Hexadecanoate (n-C16:0) in the periplasm. Phospholipase A2 (phosphatidylethanolamine, n-C16:0) (periplasm), encoded by WP_006662375.1.
- 1-Acyl-sn-glycero-3-phosphoethanolamine (n-C16:0) + H2O → Sn-Glycero-3-phosphoethanolamine + H+ + Hexadecanoate (n-C16:0) in the periplasm. Lysophospholipase L1 (2-acylglycerophosphoethanolamine, n-C16:0) (periplasm), encoded by tesA [WP_036968103_1].
- H2O + Phosphatidylethanolamine (dihexadec-9enoyl, n-C16:1) → 1-Acyl-sn-glycero-3-phosphoethanolamine (n-C16:1) + H+ + Hexadecenoate (n-C16:1) in the periplasm. Phospholipase A2 (phosphatidylethanolamine, n-C16:1) (periplasm), encoded by WP_006662375.1.
- 1-Acyl-sn-glycero-3-phosphoethanolamine (n-C16:1) + H2O → Sn-Glycero-3-phosphoethanolamine + H+ + Hexadecenoate (n-C16:1) in the periplasm. Lysophospholipase L1 (2-acylglycerophosphoethanolamine, n-C16:1) (periplasm), encoded by tesA [WP_036968103_1].
- H2O + Phosphatidylethanolamine (dioctadecanoyl, n-C18:0) → 1-Acyl-sn-glycero-3-phosphoethanolamine (n-C18:0) + H+ + Octadecanoate (n-C18:0) in the periplasm. Phospholipase A2 (phosphatidylethanolamine, n-C18:0) (periplasm), encoded by WP_006662375.1.
- 1-Acyl-sn-glycero-3-phosphoethanolamine (n-C18:0) + H2O → Sn-Glycero-3-phosphoethanolamine + H+ + Octadecanoate (n-C18:0) in the periplasm. Lysophospholipase L1 (2-acylglycerophosphoethanolamine, n-C18:0) (periplasm), encoded by tesA [WP_036968103_1].
- H2O + Phosphatidylethanolamine (dioctadec-11-enoyl, n-C18:1) → 1-Acyl-sn-glycero-3-phosphoethanolamine (n-C18:1) + H+ + Octadecenoate (n-C18:1) in the periplasm. Phospholipase A2 (phosphatidylethanolamine, n-C18:1) (periplasm), encoded by WP_006662375.1.
- 1-Acyl-sn-glycero-3-phosphoethanolamine (n-C18:1) + H2O → Sn-Glycero-3-phosphoethanolamine + H+ + Octadecenoate (n-C18:1) in the periplasm. Lysophospholipase L1 (2-acylglycerophosphoethanolamine, n-C18:1) (periplasm), encoded by tesA [WP_036968103_1].

Subsystem: Glycerophospholipid metabolism